Path2Models BMID000000141560: Pyrimidine metabolism
Organism: Bacillus anthracis (strain CDC 684 / NRRL 3495)
70 reactions and 63 genes.
The model assigns no subsystems; reactions are grouped by the KEGG pathway of their KEGG reaction, so a group may be only a fragment of its pathway. Arrows are two-way because the pipeline did not curate directions.

1. ATP:UMP phosphotransferase (MNXR56029_i), EC 2.7.4.14, 2.7.4.22, 2.7.4.25, 2.7.4.4
   UDP + ADP <-> ATP + UMP(2-)  (intracellular)
   Genes: BAMEG_0669 or BAMEG_2794 or BAMEG_3075

2. UMP:diphosphate phospho-alpha-D-ribosyltransferase (MNXR56037_i), EC 2.4.2.9
   uracil + 5-phosphoribosyl diphosphate <-> diphosphate(3-) + UMP(2-)  (intracellular)
   Genes: BAMEG_0599 or BAMEG_5604

3. Orotidine-5'-phosphate:diphosphate phospho-alpha-D-ribosyl-transferase (MNXR55810_i), EC 2.4.2.10
   orotate + 5-phosphoribosyl diphosphate <-> diphosphate(3-) + orotidine 5'-phosphate(3-)  (intracellular)
   Genes: BAMEG_0610

4. orotidine-5'-phosphate carboxy-lyase (UMP-forming) (MNXR3967_i), EC 4.1.1.23
   H(+) + orotidine 5'-phosphate(3-) <-> CO(2) + UMP(2-)  (intracellular)
   Genes: BAMEG_0609

5. ATP:uridine 5'-phosphotransferase (MNXR5306_i), EC 2.7.1.48
   H(+) + ADP + UMP(2-) <-> uridine + ATP  (intracellular)
   Genes: BAMEG_1537 or BAMEG_1596 or BAMEG_4645

6. UTP:uridine 5'-phosphotransferase (MNXR59210_i), EC 2.7.1.48
   2 H(+) + UDP + UMP(2-) <-> UTP (3-) + uridine  (intracellular)
   Genes: BAMEG_1537 or BAMEG_1596 or BAMEG_4645

7. GTP:uridine 5'-phosphotransferase (MNXR56043_i), EC 2.7.1.48
   H(+) + uridine + GTP <-> H(+) + GDP(2-) + UMP(2-)  (intracellular)
   Genes: BAMEG_1537 or BAMEG_1596 or BAMEG_4645

8. GTP:cytidine 5'-phosphotransferase (MNXR55181_i), EC 2.7.1.-, 2.7.1.48
   H(+) + cytidine + GTP <-> H(+) + GDP(2-) + CMP  (intracellular)
   Genes: BAMEG_1537 or BAMEG_1596 or BAMEG_4645

9. ITP:uridine 5'-phosphotransferase (MNXR56044_i), EC 2.7.1.48
   2 H(+) + UMP(2-) + IDP <-> uridine + ITP(3-)  (intracellular)
   Genes: BAMEG_1537 or BAMEG_1596 or BAMEG_4645

10. ITP:cytidine 5'-phosphotransferase (MNXR59209_i), EC 2.7.1.48
   2 H(+) + CMP + IDP <-> cytidine + ITP(3-)  (intracellular)
   Genes: BAMEG_1537 or BAMEG_1596 or BAMEG_4645

11. ATP:cytidine 5'-phosphotransferase (MNXR1376_i), EC 2.7.1.-, 2.7.1.48, 2.7.1.76
   H(+) + CMP + ADP <-> ATP + cytidine  (intracellular)
   Genes: BAMEG_1537 or BAMEG_1596 or BAMEG_4645

12. UTP:cytidine 5'-phosphotransferase (MNXR59163_i), EC 2.7.1.48
   2 H(+) + UDP + CMP <-> UTP (3-) + cytidine  (intracellular)
   Genes: BAMEG_1537 or BAMEG_1596 or BAMEG_4645

13. dATP:cytidine 5'-phosphotransferase (MNXR59265_i), EC 2.7.1.48
   H(+) + CMP + dADP <-> dATP + cytidine  (intracellular)
   Genes: BAMEG_1537 or BAMEG_1596 or BAMEG_4645

14. dGTP:cytidine 5'-phosphotransferase (MNXR59318_i), EC 2.7.1.48
   2 H(+) + CMP + dGDP <-> cytidine + dGTP(3-)  (intracellular)
   Genes: BAMEG_1537 or BAMEG_1596 or BAMEG_4645

15. dTTP:cytidine 5'-phosphotransferase (MNXR59319_i), EC 2.7.1.48
   2 H(+) + dTDP + CMP <-> cytidine + dTTP(3-)  (intracellular)
   Genes: BAMEG_1537 or BAMEG_1596 or BAMEG_4645

16. dCTP:cytidine 5'-phosphotransferase (MNXR59359_i), EC 2.7.1.48
   2 H(+) + CMP + dCDP <-> cytidine + dCTP(3-)  (intracellular)
   Genes: BAMEG_1537 or BAMEG_1596 or BAMEG_4645

17. dUTP:cytidine 5'-phosphotransferase (MNXR59360_i), EC 2.7.1.48
   2 H(+) + CMP + dUDP <-> cytidine + dUTP(3-)  (intracellular)
   Genes: BAMEG_1537 or BAMEG_1596 or BAMEG_4645

18. Cytidine-5'-monophosphate phosphohydrolase (MNXR3877_i), EC 3.1.3.1, 3.1.3.2, 3.1.3.5
   H2O + CMP <-> cytidine + phosphate  (intracellular)
   Genes: BAMEG_1448 or BAMEG_4361

19. Cytidine aminohydrolase (MNXR1374_i), EC 3.5.4.5
   H(+) + H2O + cytidine <-> NH4(+) + uridine  (intracellular)
   Genes: BAMEG_0938 or BAMEG_1743 or BAMEG_2697 or BAMEG_4563

20. UTP:ammonia ligase (ADP-forming) (MNXR1317_i), EC 6.3.4.2
   2 H(+) + CTP(3-) + ADP + phosphate <-> UTP (3-) + NH4(+) + ATP  (intracellular)
   Genes: BAMEG_5627

21. dCMP aminohydrolase (MNXR1461_i), EC 3.5.4.12, 3.5.4.14
   H(+) + H2O + dCMP(2-) <-> NH4(+) + dUMP  (intracellular)
   Genes: BAMEG_4589

22. 5,10-methylenetetrahydrofolate,NADPH:dUMP C-methyltransferase (MNXR16754_i), EC 2.1.1.148
   H(+) + (6R)-5,10-methylenetetrahydrofolate + dUMP + NADPH <-> dTMP + NADP(+) + (6S)-5,6,7,8-tetrahydrofolate  (intracellular)
   Genes: BAMEG_0822

23. 5,10-Methylenetetrahydrofolate:dUMP C-methyltransferase (MNXR5095_i), EC 2.1.1.45
   (6R)-5,10-methylenetetrahydrofolate + dUMP <-> dTMP + dihydrofolate(2-)  (intracellular)
   Genes: BAMEG_2358

24. ATP:dTMP phosphotransferase (MNXR55303_i), EC 2.7.4.12, 2.7.4.9
   dTDP + ADP <-> dTMP + ATP  (intracellular)
   Genes: BAMEG_0039

25. Thymidylate 5'-phosphohydrolase (MNXR3878_i), EC 3.1.3.35, 3.1.3.5
   H2O + dTMP <-> thymidine + phosphate  (intracellular)
   Genes: BAMEG_1448 or BAMEG_4361

26. ATP:thymidine 5'-phosphotransferase (MNXR5091_i), EC 2.7.1.21
   H(+) + dTMP + ADP <-> ATP + thymidine  (intracellular)
   Genes: BAMEG_5619

27. NADPH:oxidized-thioredoxin oxidoreductase (MNXR5117_i), EC 1.6.4.5, 1.8.1.9
   H(+) + thioredoxin disulfide + NADPH <-> thioredoxin + NADP(+)  (intracellular)
   Genes: BAMEG_0412 or BAMEG_3077 or BAMEG_5218 or BAMEG_5440

28. 2'-Deoxyuridine 5'-diphosphate:oxidized-thioredoxin 2'-oxidoreductase (MNXR55892_i), EC 1.17.4.1
   thioredoxin + UDP <-> thioredoxin disulfide + H2O + dUDP  (intracellular)
   Genes: BAMEG_3221 or BAMEG_3222 or BAMEG_3224

29. dUTP:uridine 5'-phosphotransferase (MNXR59355_i), EC 2.7.1.48
   2 H(+) + dUDP + UMP(2-) <-> uridine + dUTP(3-)  (intracellular)
   Genes: BAMEG_1537 or BAMEG_1596 or BAMEG_4645

30. 2'-Deoxyuridine 5'-triphosphate:oxydized-thioredoxin 2'-oxidoreductase (MNXR4651_i), EC 1.17.4.2
   thioredoxin disulfide + H2O + dUTP(3-) <-> UTP (3-) + thioredoxin  (intracellular)
   Genes: BAMEG_0970

31. 2'-Deoxyuridine 5'-triphosphate:oxydized-thioredoxin 2'-oxidoreductase (MNXR4649_i), EC 1.17.4.2
   thioredoxin + CTP(3-) <-> thioredoxin disulfide + H2O + dCTP(3-)  (intracellular)
   Genes: BAMEG_0970

32. dCTP:uridine 5'-phosphotransferase (MNXR59354_i), EC 2.7.1.48
   2 H(+) + dCDP + UMP(2-) <-> uridine + dCTP(3-)  (intracellular)
   Genes: BAMEG_1537 or BAMEG_1596 or BAMEG_4645

33. ATP:dCDP phosphotransferase (MNXR55764_i), EC 2.7.4.6
   H(+) + ATP + dCDP <-> dCTP(3-) + ADP  (intracellular)
   Genes: BAMEG_3057

34. Deoxycytidine triphosphate:DNA deoxynucleotidyltransferase (DNA-directed) (MNXR14584_i), EC 2.7.7.7
   diphosphate(3-) + DNA <-> dCTP(3-) + DNA  (intracellular)
   Genes: BAMEG_0002 or BAMEG_0026 or BAMEG_0040 or BAMEG_0676 or BAMEG_0962 or BAMEG_1910 or BAMEG_4585 or BAMEG_4862 or BAMEG_4880

35. deoxythymidine triphosphate:DNA deoxynucleotidyltransferase (DNA-directed) (MNXR14585_i), EC 2.7.7.7
   diphosphate(3-) + DNA <-> dTTP(3-) + DNA  (intracellular)
   Genes: BAMEG_0002 or BAMEG_0026 or BAMEG_0040 or BAMEG_0676 or BAMEG_0962 or BAMEG_1910 or BAMEG_4585 or BAMEG_4862 or BAMEG_4880

36. dTTP:uridine 5'-phosphotransferase (MNXR59320_i), EC 2.7.1.48
   2 H(+) + dTDP + UMP(2-) <-> uridine + dTTP(3-)  (intracellular)
   Genes: BAMEG_1537 or BAMEG_1596 or BAMEG_4645

37. ATP:dTDP phosphotransferase (MNXR55761_i), EC 2.7.4.6
   H(+) + dTDP + ATP <-> dTTP(3-) + ADP  (intracellular)
   Genes: BAMEG_3057

38. dATP:uridine 5'-phosphotransferase (MNXR59266_i), EC 2.7.1.48
   H(+) + dADP + UMP(2-) <-> dATP + uridine  (intracellular)
   Genes: BAMEG_1537 or BAMEG_1596 or BAMEG_4645

39. dGTP:uridine 5'-phosphotransferase (MNXR59295_i), EC 2.7.1.48
   2 H(+) + dGDP + UMP(2-) <-> uridine + dGTP(3-)  (intracellular)
   Genes: BAMEG_1537 or BAMEG_1596 or BAMEG_4645

40. Uridine 5'-monophosphate phosphohydrolase (MNXR3875_i), EC 3.1.3.1, 3.1.3.2, 3.1.3.25, 3.1.3.31, 3.1.3.5, 3.1.4.16
   H2O + UMP(2-) <-> uridine + phosphate  (intracellular)
   Genes: BAMEG_1448 or BAMEG_4361

41. 2'-Deoxycytidine diphosphate:oxidized-thioredoxin 2'-oxidoreductase (MNXR55890_i), EC 1.17.4.1
   thioredoxin + CDP <-> thioredoxin disulfide + H2O + dCDP  (intracellular)
   Genes: BAMEG_3221 or BAMEG_3222 or BAMEG_3224

42. ATP:dCMP phosphotransferase (MNXR55188_i), EC 2.7.4.14, 2.7.4.25, 2.7.4.-
   dCDP + ADP <-> dCMP(2-) + ATP  (intracellular)
   Genes: BAMEG_3075

43. ATP:deoxycitidine 5'-phosphotransferase (MNXR1459_i), EC 2.7.1.145, 2.7.1.21, 2.7.1.74, 2.7.1.76
   H(+) + dCMP(2-) + ADP <-> ATP + 2'-deoxycytidine  (intracellular)
   Genes: BAMEG_0021

44. 2'-Deoxycytidine 5'-monophosphate phosphohydrolase (MNXR3876_i), EC 3.1.3.-, 3.1.3.5
   H2O + dCMP(2-) <-> 2'-deoxycytidine + phosphate  (intracellular)
   Genes: BAMEG_1448 or BAMEG_4361

45. Deoxycytidine aminohydrolase (MNXR1478_i), EC 3.5.4.14, 3.5.4.5
   H(+) + H2O + 2'-deoxycytidine <-> NH4(+) + 2'-deoxyuridine  (intracellular)
   Genes: BAMEG_0938 or BAMEG_1743 or BAMEG_2697 or BAMEG_4563

46. ATP:deoxyuridine 5'-phosphotransferase (MNXR1812_i), EC 2.7.1.21, 2.7.1.76
   H(+) + dUMP + ADP <-> ATP + 2'-deoxyuridine  (intracellular)
   Genes: BAMEG_5619

47. deoxyuridine:orthophosphate 2-deoxy-D-ribosyltransferase (MNXR1813_i), EC 2.4.2.1, 2.4.2.2, 2.4.2.23, 2.4.2.4
   2'-deoxyuridine + phosphate <-> uracil + 2-deoxy-alpha-D-ribose 1-phosphate(2-)  (intracellular)
   Genes: BAMEG_3111 or BAMEG_4347

48. dCDP nucleotidohydrolase (MNXR55753_i), EC 3.6.1.12, 3.6.1.15, 3.6.1.19, 3.6.1.6, 3.6.1.9
   H2O + dCDP <-> H(+) + dCMP(2-) + phosphate  (intracellular)
   Genes: BAMEG_3075

49. UTP:RNA uridylyltransferase (MNXR59158_i), EC 2.7.7.48, 2.7.7.52, 2.7.7.6
   diphosphate(3-) + A 3'-phosphopolynucleotide <-> UTP (3-) + A 3'-phosphopolynucleotide  (intracellular)
   Genes: BAMEG_0118 or BAMEG_0119 or BAMEG_0153 or BAMEG_0623 or BAMEG_5628

50. polyribonucleotide:phosphate uridylyltransferase (MNXR59153_i), EC 2.7.7.8
   UDP + A 3'-phosphopolynucleotide <-> A 3'-phosphopolynucleotide + phosphate  (intracellular)
   Genes: BAMEG_0687

51. CTP:RNA cytidylyltransferase (DNA-directed) (MNXR59157_i), EC 2.7.7.48, 2.7.7.6
   A 3'-phosphopolynucleotide + CTP(3-) <-> diphosphate(3-) + A 3'-phosphopolynucleotide  (intracellular)
   Genes: BAMEG_0118 or BAMEG_0119 or BAMEG_0153 or BAMEG_0623 or BAMEG_5628

52. polyribonucleotide:phosphate cytidylyltransferase (MNXR59155_i), EC 2.7.7.8
   CDP + A 3'-phosphopolynucleotide <-> A 3'-phosphopolynucleotide + phosphate  (intracellular)
   Genes: BAMEG_0687

53. dUTP nucleotidohydrolase (MNXR1816_i), EC 3.6.1.19, 3.6.1.23
   H2O + dUTP(3-) <-> H(+) + diphosphate(3-) + dUMP  (intracellular)
   Genes: BAMEG_0518 or BAMEG_4750

54. ATP:dUMP phosphotransferase (MNXR56041_i), EC 2.7.4.14, 2.7.4.22, 2.7.4.25, 2.7.4.4, 2.7.4.9, 2.7.4.-
   dUDP + ADP <-> dUMP + ATP  (intracellular)
   Genes: BAMEG_0039

55. Uridine triphosphate pyrophosphohydrolase (MNXR3903_i), EC 3.1.3.31, 3.1.4.1, 3.6.1.19, 3.6.1.23, 3.6.1.8, 3.6.1.9
   H(+) + diphosphate(3-) + UMP(2-) <-> UTP (3-) + H2O  (intracellular)
   Genes: BAMEG_4750

56. ATP:UDP phosphotransferase (MNXR55759_i), EC 2.7.4.6
   H(+) + UDP + ATP <-> UTP (3-) + ADP  (intracellular)
   Genes: BAMEG_3057

57. UTP:L-glutamine amido-ligase (ADP-forming) (MNXR32700_i), EC 6.3.4.2
   2 H(+) + CTP(3-) + ADP + L-glutamate + phosphate <-> UTP (3-) + H2O + ATP + L-glutamine zwitterion  (intracellular)
   Genes: BAMEG_5627

58. hydrogen-carbonate:L-glutamine amido-ligase (ADP-forming, carbamate-phosphorylating) (MNXR33037_i), EC 6.3.5.5
   H2O + 2 ATP + L-glutamine zwitterion + bicarbonate <-> 2 H(+) + carbamoyl phosphate(2-) + 2 ADP + L-glutamate + phosphate  (intracellular)
   Genes: BAMEG_0605 or BAMEG_0606

59. carbamoyl-phosphate:L-aspartate carbamoyltransferase (MNXR856_i), EC 2.1.3.2
   H(+) + N-carbamoyl-L-aspartate(2-) + phosphate <-> carbamoyl phosphate(2-) + L-aspartate(1-)  (intracellular)
   Genes: BAMEG_0603

60. ATP:dUDP phosphotransferase (MNXR55763_i), EC 2.7.4.6
   H(+) + ATP + dUDP <-> dUTP(3-) + ADP  (intracellular)
   Genes: BAMEG_3057

61. Cytidine:orthophosphate alpha-D-ribosyltransferase (MNXR4547_i), EC 2.4.2.2
   cytidine + phosphate <-> alpha-D-ribose 1-phosphate(2-) + cytosine  (intracellular)
   Genes: BAMEG_2698 or BAMEG_4346

62. Cytidine ribohydrolase (MNXR57736_i), EC 3.2.2.1, 3.2.2.3, 3.2.2.8
   H2O + cytidine <-> beta-D-ribose + cytosine  (intracellular)
   Genes: BAMEG_2698 or BAMEG_4346

63. (S)-dihydroorotate:fumarate oxidoreductase (MNXR9364_i), EC 1.3.98.1
   orotate + succinate(2-) <-> (S)-dihydroorotate + fumarate(2-)  (intracellular)
   Genes: BAMEG_0608

64. (S)-dihydroorotate amidohydrolase (MNXR1576_i), EC 3.5.2.3
   H2O + (S)-dihydroorotate <-> H(+) + N-carbamoyl-L-aspartate(2-)  (intracellular)
   Genes: BAMEG_0604 or BAMEG_5135

65. (S)-dihydroorotate:quinone oxidoreductase (MNXR59294_i), EC 1.3.5.2
   orotate + a quinol <-> a quinone + (S)-dihydroorotate  (intracellular)
   Genes: BAMEG_0608

66. (S)-dihydroorotate:NAD+ oxidoreductase (MNXR5700_i), EC 1.3.1.14, 1.3.3.2, 1.3.99.11
   H(+) + NADH(2-) + orotate <-> (S)-dihydroorotate + NAD(+)  (intracellular)
   Genes: BAMEG_0608

67. ATP:CDP phosphotransferase (MNXR55760_i), EC 2.7.4.3, 2.7.4.6
   H(+) + CDP + ATP <-> CTP(3-) + ADP  (intracellular)
   Genes: BAMEG_3057

68. ATP:CMP phosphotransferase (MNXR55182_i), EC 2.7.4.14, 2.7.4.25, 2.7.4.3
   CDP + ADP <-> ATP + CMP  (intracellular)
   Genes: BAMEG_3075

69. 2',3'-Cyclic UMP 3'-nucleotidohydrolase (MNXR34_i), EC 3.1.4.16
   H2O + 2',3'-cyclic UMP <-> H(+) + 3'-UMP  (intracellular)
   Genes: BAMEG_0885 or BAMEG_2079 or BAMEG_2080 or BAMEG_4385

70. 2',3'-Cyclic CMP 3'-nucleotidohydrolase (MNXR35_i), EC 3.1.4.16
   H2O + 2',3'-cyclic CMP <-> H(+) + 3'-CMP  (intracellular)
   Genes: BAMEG_0885 or BAMEG_2079 or BAMEG_2080 or BAMEG_4385

Genes: BAMEG_3221, BAMEG_3222, BAMEG_3224, BAMEG_0669, BAMEG_2794, BAMEG_3075, BAMEG_0822, BAMEG_0605, BAMEG_0606, BAMEG_0603, BAMEG_0604, BAMEG_5135, BAMEG_0608, BAMEG_0610, BAMEG_0687, BAMEG_0118, BAMEG_0119, BAMEG_0153, BAMEG_0623, BAMEG_5628, BAMEG_3057, BAMEG_5627, BAMEG_0599, BAMEG_5604, BAMEG_1537, BAMEG_1596, BAMEG_4645, BAMEG_1448, BAMEG_4361, BAMEG_0938, BAMEG_1743, BAMEG_2697, BAMEG_4563, BAMEG_2698, BAMEG_4346, BAMEG_0412, BAMEG_3077, BAMEG_5218, BAMEG_5440, BAMEG_0970, BAMEG_0002, BAMEG_0026, BAMEG_0040, BAMEG_0676, BAMEG_0962, BAMEG_1910, BAMEG_4585, BAMEG_4862, BAMEG_4880, BAMEG_0021, BAMEG_4589, BAMEG_0518, BAMEG_4750, BAMEG_0039, BAMEG_5619, BAMEG_3111, BAMEG_4347, BAMEG_2358, BAMEG_0609, BAMEG_0885, BAMEG_2079, BAMEG_2080, BAMEG_4385